# Folate biosynthesis - Streptococcus agalactiae CJB111
KEGG pathway sagj00790
Organism: Streptococcus agalactiae CJB111 (Prokaryotes > Bacteria > Bacilli > Streptococcus)
Projected from a reference pathway through KEGG orthologs, so not all of it need apply to this organism.
Class: Metabolism > Metabolism of cofactors and vitamins

[Tetrahydrofolate biosynthesis, GTP => THF (module M00126, partly present)]
1) GTP => Formamidopyrimidine nucleoside triphosphate. GTP + H2O <=> Formamidopyrimidine nucleoside triphosphate (R00428, EC 3.5.4.16). Catalysed by GTP cyclohydrolase IA: folE (ID870_03805).
2) Formamidopyrimidine nucleoside triphosphate => 2,5-Diaminopyrimidine nucleoside triphosphate. Formamidopyrimidine nucleoside triphosphate + H2O <=> 2,5-Diaminopyrimidine nucleoside triphosphate + Formate (R05046, EC 3.5.4.16). Catalysed by GTP cyclohydrolase IA: folE.
3) 2,5-Diaminopyrimidine nucleoside triphosphate <=> 2,5-Diamino-6-(5'-triphosphoryl-3',4'-trihydroxy-2'-oxopentyl)-amino-4-oxopyrimidine (R05048, EC 3.5.4.16). Catalysed by GTP cyclohydrolase IA: folE.
4) 2,5-Diamino-6-(5'-triphosphoryl-3',4'-trihydroxy-2'-oxopentyl)-amino-4-oxopyrimidine => 7,8-Dihydroneopterin 3'-triphosphate. 7,8-Dihydroneopterin 3'-triphosphate + H2O <=> 2,5-Diamino-6-(5'-triphosphoryl-3',4'-trihydroxy-2'-oxopentyl)-amino-4-oxopyrimidine (R04639, EC 3.5.4.16). Catalysed by GTP cyclohydrolase IA: folE.
5) 7,8-Dihydroneopterin 3'-triphosphate => Dihydroneopterin phosphate. Reaction R04638. No gene is listed for this step.
6) Dihydroneopterin phosphate => 7,8-Dihydroneopterin. Reaction R04621. No gene is listed for this step.
7) 7,8-Dihydroneopterin => 6-(Hydroxymethyl)-7,8-dihydropterin. 7,8-Dihydroneopterin <=> Glycolaldehyde + 6-(Hydroxymethyl)-7,8-dihydropterin (R03504, EC 4.1.2.25). Catalysed by 7,8-dihydroneopterin aldolase/epimerase/oxygenase: folB (ID870_03815).
8) 6-(Hydroxymethyl)-7,8-dihydropterin => 6-Hydroxymethyl-7,8-dihydropterin diphosphate. ATP + 6-(Hydroxymethyl)-7,8-dihydropterin <=> AMP + 6-Hydroxymethyl-7,8-dihydropterin diphosphate (R03503, EC 2.7.6.3). Catalysed by 2-amino-4-hydroxy-6-hydroxymethyldihydropteridine diphosphokinase: folK (ID870_03820).
9) From the product of step 7: 6-(Hydroxymethyl)-7,8-dihydropterin => Dihydropteroate. 6-(Hydroxymethyl)-7,8-dihydropterin + 4-Aminobenzoate <=> Dihydropteroate + H2O (R03066, EC 2.5.1.15). Catalysed by dihydropteroate synthase: folP (ID870_03810).
10) From the product of step 8: 6-Hydroxymethyl-7,8-dihydropterin diphosphate => Dihydropteroate. 6-Hydroxymethyl-7,8-dihydropterin diphosphate + 4-Aminobenzoate <=> Diphosphate + Dihydropteroate (R03067, EC 2.5.1.15). Catalysed by dihydropteroate synthase: folP.
11) Dihydropteroate => Dihydrofolate. ATP + Dihydropteroate + L-Glutamate <=> ADP + Orthophosphate + Dihydrofolate (R02237, EC 6.3.2.12, 6.3.2.17). Catalysed by dihydrofolate synthase / folylpolyglutamate synthase: ID870_03800.
12) Dihydrofolate <=> Tetrahydrofolate. Tetrahydrofolate + NAD+ <=> Dihydrofolate + NADH + H+ (R00936, EC 1.5.1.3). Catalysed by dihydrofolate reductase: ID870_03075. Alternatively: Tetrahydrofolate + NADP+ <=> Dihydrofolate + NADPH + H+ (R00939, EC 1.5.1.3). Catalysed by dihydrofolate reductase: ID870_03075.

[Further reactions]
* GTP => 2,5-Diamino-6-(5-phospho-D-ribosylamino)pyrimidin-4(3H)-one. GTP + 4 H2O <=> Formate + 2,5-Diamino-6-(5-phospho-D-ribosylamino)pyrimidin-4(3H)-one + 2 Orthophosphate (R00425, EC 3.5.4.25). Catalysed by 3,4-dihydroxy 2-butanone 4-phosphate synthase / GTP cyclohydrolase II: ID870_05535.
* 7,8-Dihydroneopterin => 7,8-Dihydroxanthopterin. 7,8-Dihydroneopterin + Oxygen <=> 7,8-Dihydroxanthopterin + Formate + Glycolaldehyde (R11037, EC 1.13.11.81). Catalysed by 7,8-dihydroneopterin aldolase/epimerase/oxygenase: folB.
* 7,8-Dihydroneopterin <=> 7,8-Dihydromonapterin (R11073, EC 5.1.99.8). Catalysed by 7,8-dihydroneopterin aldolase/epimerase/oxygenase: folB.
* Dihydrofolate <=> Folate. Dihydrofolate + NAD+ <=> Folate + NADH + H+ (R02235, EC 1.5.1.3). Catalysed by dihydrofolate reductase: ID870_03075.
* Folate => Tetrahydrofolate. Tetrahydrofolate + 2 NAD+ <=> Folate + 2 NADH + 2 H+ (R00937, EC 1.5.1.3). Catalysed by dihydrofolate reductase: ID870_03075.
* Tetrahydrofolate <=> THF-L-glutamate. ATP + Tetrahydrofolate + L-Glutamate <=> ADP + Orthophosphate + THF-L-glutamate (R00942, EC 6.3.2.17). Catalysed by dihydrofolate synthase / folylpolyglutamate synthase: ID870_03800.
* Folate => Tetrahydrofolate. Tetrahydrofolate + 2 NADP+ <=> Folate + 2 NADPH + 2 H+ (R00940, EC 1.5.1.3). Catalysed by dihydrofolate reductase: ID870_03075.
* Dihydrofolate <=> Folate. Dihydrofolate + NADP+ <=> Folate + NADPH + H+ (R02236, EC 1.5.1.3). Catalysed by dihydrofolate reductase: ID870_03075.
* 7,8-Dihydrobiopterin => Tetrahydrobiopterin. Tetrahydrobiopterin + NADP+ <=> 7,8-Dihydrobiopterin + NADPH + H+ (R11765, EC 1.5.1.3). Catalysed by dihydrofolate reductase: ID870_03075.
* Chorismate => 4-Amino-4-deoxychorismate. Chorismate + L-Glutamine <=> 4-Amino-4-deoxychorismate + L-Glutamate (R01716, EC 2.6.1.85). Catalysed by para-aminobenzoate synthetase / 4-amino-4-deoxychorismate lyase: pabB (ID870_02035).
* 4-Amino-4-deoxychorismate => 4-Aminobenzoate. 4-Amino-4-deoxychorismate <=> 4-Aminobenzoate + Pyruvate (R05553, EC 4.1.3.38). Catalysed by para-aminobenzoate synthetase / 4-amino-4-deoxychorismate lyase: pabB.
* THF-polyglutamate <=> THF-polyglutamate. ATP + THF-polyglutamate(n) + L-Glutamate <=> ADP + Orthophosphate + THF-polyglutamate(n+1) (R04241, EC 6.3.2.17). Catalysed by dihydrofolate synthase / folylpolyglutamate synthase: ID870_03800.
